One subsystem of Path2Models BMID000000142541, a genome-scale metabolic model of Blattabacterium sp. (Blatta orientalis) str. Tarazona: 1 reaction and 1 gene.
The model assigns no subsystems; reactions are grouped by the KEGG pathway of their KEGG reaction, so a group may be only a fragment of its pathway. Arrows are two-way because the pipeline did not curate directions.

1. D-alanine:D-alanine ligase (ADP-forming), EC 6.3.2.4
   H(+) + D-alanyl-D-alanine + ADP + phosphate <-> 2 D-alanine zwitterion + ATP  (intracellular)
   Genes: BLBBOR_128

Subsystem: D-Alanine metabolism